A KEGG organism pathway
Organism: Salmonella enterica subsp. enterica serovar Gallinarum 287/91 (Prokaryotes > Bacteria > Enterobacteria > Salmonella)
Derived from the reference map by orthology, which does not show that the pathway is active here.

[Reactions]
Phenylpyruvate <=> L-Phenylalanine. L-Phenylalanine + 2-Oxoglutarate <=> Phenylpyruvate + L-Glutamate (R00694, EC 2.6.1.1, 2.6.1.57, 2.6.1.9). Catalysed by aspartate aminotransferase: aspC (SG0940); histidinol-phosphate aminotransferase: hisC (SG2103); aromatic-amino-acid transaminase: tyrB (SG4091).
Phenylacetaldehyde <=> Phenylacetic acid. Phenylacetaldehyde + NAD+ + H2O <=> Phenylacetic acid + NADH + H+ (R02536, EC 1.2.1.39). Catalysed by phenylacetaldehyde dehydrogenase: SG3023.
L-Phenylalanine => N-Acetyl-L-phenylalanine. Acetyl-CoA + L-Phenylalanine <=> CoA + N-Acetyl-L-phenylalanine (R00693, EC 2.3.1.53). Catalysed by L-phenylalanine/L-methionine N-acetyltransferase: yhhY (SG3891).
L-Phenylalanine => 2-Phenylacetamide. L-Phenylalanine + Oxygen <=> 2-Phenylacetamide + CO2 (R00698, EC 1.11.1.21). Catalysed by catalase-peroxidase: katG (SG3310).

Name of this pathway: Phenylalanine metabolism - Salmonella enterica subsp. enterica serovar Gallinarum 287/91
KEGG pathway seg00360
Class: Metabolism > Amino acid metabolism
